blankName (saracardoso/Metabolic_Models): Drug metabolism (part 4 of 4)
Organism: Homo sapiens
572 reactions and 55 genes.

425. spontaneous conversion of glucuronide (G2) to lactone form of atorvastatin (MAR12519)
   atorvastatin-acyl-glucuronide / G2 => glucuronate + atorvastatin-lactone  (endoplasmic reticulum)
   Evidence: PMID 17470524 Closed in the default model.

426. glucuronidation of atorvastatin lactone to atorvastain lactone ether glucuronide (G3) in hepatocytes (MAR12517), EC 2.4.1.17
   UDP-glucuronate + atorvastatin-lactone => H+ + UDP + atorvastatin-lactone-ether-glucuronide / G3  (endoplasmic reticulum)
   Genes: UGT2B7 or UGT1A1 or UGT1A8 or UGT1A3 or UGT1A4
   Evidence: PMID 17470524 Closed in the default model.

427. spontaneous conversion of atorvastain lactone ether glucuronide (G3) to atorvastatin-lactone in hepatocytes (MAR12521)
   H2O + atorvastatin-lactone-ether-glucuronide / G3 => glucuronate + atorvastatin-lactone  (endoplasmic reticulum)
   Evidence: PMID 17470524 Closed in the default model.

428. glucuronidation of atorvastatin to atorvastatin ether glucuronide (G1) in hepatocytes (MAR12516), EC 2.4.1.17
   2 UDP-glucuronate + atorvastatin-acid => 2 H+ + 2 UDP + atorvastatin-ether-glucuronide -G1  (endoplasmic reticulum)
   Genes: UGT1A9 or UGT1A3 or UGT1A4
   Evidence: PMID 17470524 Closed in the default model.

429. spontaneous conversion of atorvastatin ether glucuronide (G1) to atorvastatin-acid (MAR12512)
   2 H2O + atorvastatin-ether-glucuronide -G1 => 2 glucuronate + atorvastatin-acid  (endoplasmic reticulum)
   Evidence: PMID 17470524 Closed in the default model.

430. passive diffusion of atorvastatin lactone into hepatocytes (MAR12522)
   atorvastatin-lactone [extracellular] <=> atorvastatin-lactone [cytosol]
   Evidence: PMID 21710988, 14531725

431. efflux of atorvastatin lactone by P-gp from the enterocytes into lumen (MAR12523), EC 3.6.3.44
   ATP [cytosol] + H2O [cytosol] + atorvastatin-lactone [cytosol] => ADP [cytosol] + H+ [cytosol] + Pi [cytosol] + atorvastatin-lactone [extracellular]
   Genes: ABCB1
   Evidence: PMID 15616150

432. uptake of atorvastatin-lactone into hepatocytes (MAR12518)
   HCO3- [cytosol] + atorvastatin-lactone [extracellular] => HCO3- [extracellular] + atorvastatin-lactone [cytosol]
   Genes: SLCO1B1 or SLCO2B1 Closed in the default model.

433. ATVLACitr (MAR13010)
   atorvastatin-lactone [cytosol] => atorvastatin-lactone [endoplasmic reticulum] Closed in the default model.

434. passive diffusion of atorvastatin into enterocytes (MAR12513)
   atorvastatin-acid [extracellular] => atorvastatin-acid [cytosol]
   Evidence: PMID 21710988, 14531725 Closed in the default model.

435. excretion of carboxy-gliclazide into bile (MAR12530)
   ATP [cytosol] + H2O [cytosol] + carboxy-gliclazide [cytosol] => ADP [cytosol] + H+ [cytosol] + Pi [cytosol] + carboxy-gliclazide [extracellular]
   Evidence: PMID 1794262 Closed in the default model.

436. oxidation of methyl-hydroxy-gliclazide to carboxy-gliclazide in hepatocytes (MAR12531)
   O2 + Methyl-hydroxy-gliclazide => H+ + H2O + carboxy-gliclazide  (endoplasmic reticulum)
   Evidence: PMID 18204476, 1794262, 17517049, 8825191, 3984386 Closed in the default model.

437. CRGLZitr (MAR12938)
   carboxy-gliclazide [endoplasmic reticulum] => carboxy-gliclazide [cytosol] Closed in the default model.

438. excretion of carboxy-gliclazide into hepatic vein (MAR12532)
   carboxy-gliclazide [cytosol] => carboxy-gliclazide [extracellular]
   Evidence: PMID 8825191 Closed in the default model.

439. hydroxylation of cerivastatin-M1 to M24 in hepatocytes (MAR12533), EC 1.14.14.1, 1.14.13.-
   H+ + NADPH + O2 + cerivastatin-M1 => H2O + NADP+ + cerivastatin-M24  (endoplasmic reticulum)
   Genes: CYP2C8 or CYP3A4
   Evidence: PMID 10976657, 12433802, 9172950, 10976657, 20739906, 9804052, 11129127 Closed in the default model.

440. CRVSM24itr (MAR12941)
   cerivastatin-M24 [endoplasmic reticulum] => cerivastatin-M24 [cytosol] Closed in the default model.

441. efflux of cerivastatin-M24 into bile (MAR12547)
   ATP [cytosol] + H2O [cytosol] + cerivastatin-M24 [cytosol] => ADP [cytosol] + H+ [cytosol] + Pi [cytosol] + cerivastatin-M24 [extracellular]
   Genes: ABCG2 Closed in the default model.

442. exit of cerivastatin-M24 into hepatic vein (MAR12548)
   cerivastatin-M24 [cytosol] => cerivastatin-M24 [extracellular]
   Evidence: PMID 10976657 Closed in the default model.

443. exit of cerivastatin-M1 into hepatic vein (MAR12534)
   cerivastatin-M1 [cytosol] => cerivastatin-M1 [extracellular]
   Evidence: PMID 10976657 Closed in the default model.

444. demethylation of cerivastatin-M23 to M24 in hepatocytes (MAR12535), EC 1.14.14.1, 1.14.13.-
   2 H+ + NADPH + O2 + SAH + cerivastatin-M23 => H2O2 + NADP+ + SAM + cerivastatin-M24  (endoplasmic reticulum)
   Genes: CYP2C8 or CYP3A4
   Evidence: PMID 10976657, 12433802, 9172950, 10976657, 20739906, 9804052, 11129127 Closed in the default model.

445. cerivastatin uptake by hepatocytes by active transport (MAR12536)
   ATP [cytosol] + H2O [cytosol] + cerivastatin [extracellular] => ADP [cytosol] + H+ [cytosol] + Pi [cytosol] + cerivastatin [cytosol]
   Evidence: PMID 10976657 Closed in the default model.

446. efflux of cerivastatin by P-gp or BCRP from the enterocytes into lumen (MAR12537), EC 3.6.3.44
   ATP [cytosol] + H2O [cytosol] + cerivastatin [cytosol] => ADP [cytosol] + H+ [cytosol] + Pi [cytosol] + cerivastatin [extracellular]
   Genes: ABCB1 or ABCG2
   Evidence: PMID 20103563 Closed in the default model.

447. cerivastatin uptake by enterocytes (MAR12550)
   cerivastatin [extracellular] => cerivastatin [cytosol]
   Evidence: PMID 10976657 Closed in the default model.

448. CRVSitr (MAR12939)
   cerivastatin [cytosol] => cerivastatin [endoplasmic reticulum] Closed in the default model.

449. demethylation of cerivastatin to M1 in hepatocytes (MAR12539), EC 1.14.14.1, 1.14.13.-
   2 H+ + NADPH + O2 + SAH + cerivastatin => H2O2 + NADP+ + SAM + cerivastatin-M1  (endoplasmic reticulum)
   Genes: CYP2C8 or CYP3A4
   Evidence: PMID 12433802, 9172950, 10976657, 20739906, 9804052, 11129127 Closed in the default model.

450. glucuronidation of cerivastatin-M1 (MAR12557), EC 2.4.1.17
   UDP-glucuronate + cerivastatin-M1 => H+ + UDP + cerivastatin-M1-glucuronide  (endoplasmic reticulum)
   Genes: UGT1A1 or UGT1A3
   Evidence: PMID 9172950, 11950779, 15801541

451. beta-glucuronidase of cerivastatin-M1-glucuronide to M1 form (MAR12540), EC 3.2.1.31
   H2O + cerivastatin-M1-glucuronide => glucuronate + cerivastatin-M1  (endoplasmic reticulum)
   Genes: GUSB
   Evidence: PMID 9172950, 11950779, 15801541

452. spontaneous conversion of glucuronide to cerivastatin-M22 in hepatocytes (MAR12542)
   SAM + cerivastatin-M1-glucuronide => glucuronate + H+ + SAH + cerivastatin-M22  (endoplasmic reticulum)
   Evidence: PMID 9172950, 11950779, 15801541 Closed in the default model.

453. CRVSM22itr (MAR12940)
   cerivastatin-M22 [endoplasmic reticulum] => cerivastatin-M22 [cytosol] Closed in the default model.

454. de-lactonization of cerivastatin-M22 to cerivastatin-M1 in hepatocytes (MAR12538)
   H+ + H2O + SAH + cerivastatin-M22 => SAM + cerivastatin-M1  (cytosol)
   Evidence: PMID 9172950, 11950779, 15801541 Closed in the default model.

455. efflux of cerivastatin-M1 into bile (MAR12541)
   ATP [cytosol] + H2O [cytosol] + cerivastatin-M1 [cytosol] => ADP [cytosol] + H+ [cytosol] + Pi [cytosol] + cerivastatin-M1 [extracellular]
   Genes: ABCG2 Closed in the default model.

456. hydroxylation of cerivastatin to M23 in hepatocytes (MAR12543), EC 1.14.14.1
   H+ + NADPH + O2 + cerivastatin => H2O + NADP+ + cerivastatin-M23  (endoplasmic reticulum)
   Genes: CYP2C8
   Evidence: PMID 12433802, 9172950, 10976657, 20739906, 9804052, 11129127 Closed in the default model.

457. glucuronidation of cerivastatin-M23 (MAR12558), EC 2.4.1.17
   UDP-glucuronate + cerivastatin-M23 => H+ + UDP + cerivastatin-M23-glucuronide  (endoplasmic reticulum)
   Genes: UGT1A1 or UGT1A3
   Evidence: PMID 9172950, 11950779, 15801541

458. beta-glucuronidase of cerivastatin-M23-glucuronide to M23 form (MAR12544), EC 3.2.1.31
   H2O + cerivastatin-M23-glucuronide => glucuronate + cerivastatin-M23  (endoplasmic reticulum)
   Genes: GUSB
   Evidence: PMID 9172950, 11950779, 15801541

459. spontaneous conversion of glucuronide to cerivastatin-M31 in hepatocytes (MAR12549)
   SAM + cerivastatin-M23-glucuronide => glucuronate + H+ + SAH + cerivastatin-M31  (endoplasmic reticulum)
   Evidence: PMID 9172950, 11950779, 15801541 Closed in the default model.

460. cerivastatin uptake by hepatocytes (MAR12551)
   HCO3- [cytosol] + cerivastatin [extracellular] => HCO3- [extracellular] + cerivastatin [cytosol]
   Genes: SLCO1B1 Closed in the default model.

461. uptake of cyclosporine by the enterocytes (MAR12555)
   cyclosporine [extracellular] <=> cyclosporine [cytosol]
   Evidence: PMID 1540489

462. efflux of cyclosporine by P-gp from the enterocytes into lumen (MAR12556), EC 3.6.3.44
   ATP [cytosol] + H2O [cytosol] + cyclosporine [cytosol] => ADP [cytosol] + H+ [cytosol] + Pi [cytosol] + cyclosporine [extracellular]
   Genes: ABCB1
   Evidence: PMID 20103563

463. CSAitr (MAR12943)
   cyclosporine [cytosol] => cyclosporine [endoplasmic reticulum] Closed in the default model.

464. formation of deoxy-fluvastatin-dinor (MAR12562), EC 1.3.3.6, 4.2.1.17, 1.1.1.35, 2.3.1.16
   CoA + H2O + NAD+ + fluvastatin => acetyl-CoA + H+ + H2O2 + NADH + deoxy-fluvastatin-dinor  (peroxisome)
   Genes: ACAA1 or EHHADH or HSD17B4 or ACOX1
   Evidence: PMID 9804052, 8104114 Closed in the default model.

465. oxidation of fluvastatin to N-desisopropyl-fluvastatin in hepatocytes (MAR12564), EC 1.14.13.-
   4 H+ + NADPH + O2 + 3 SAH + fluvastatin => H2O2 + NADP+ + 3 SAM + N-desisopropyl-fluvastatin  (endoplasmic reticulum)
   Genes: CYP2C9
   Evidence: PMID 10064574, 11368292, 8104114, 9804052 Closed in the default model.

466. excretion of dehydro-gliclazide into bile (MAR12566)
   ATP [cytosol] + H2O [cytosol] + dehydro-gliclazide [cytosol] => ADP [cytosol] + H+ [cytosol] + Pi [cytosol] + dehydro-gliclazide [extracellular]
   Evidence: PMID 1794262 Closed in the default model.

467. dehydrogenation of gliclazide to dehydro-gliclazide in hepatocytes (MAR12567)
   NADP+ + Gliclazide => H+ + NADPH + dehydro-gliclazide  (cytosol)
   Evidence: PMID 8825191 Closed in the default model.

468. excretion of dehydro-gliclazide into hepatic vein (MAR12568)
   dehydro-gliclazide [cytosol] => dehydro-gliclazide [extracellular]
   Evidence: PMID 8825191 Closed in the default model.

469. formation of epoxy derivative of tacrolimus in hepatocytes (MAR12572)
   3 H+ + O2 + 3 SAH + Tacrolimus => 3 SAM + 31-O-Desmethyl,19-Hydroxy,37, 39-Epoxy-tacrolimus  (endoplasmic reticulum)
   Evidence: PMID 12190331, 7536652, 17965516, 16501005 Closed in the default model.

470. glucuronidation of fluvastatin (MAR12720)
   UDP-glucuronate + fluvastatin => H+ + UDP + fluvstatin-glucuronide  (endoplasmic reticulum)
   Evidence: PMID 15801541, 11950779, 8104114 Closed in the default model.

471. spontaneous conversion of glucuronide to trans-lactone-fluvastatin in hepatocytes (MAR12857)
   fluvstatin-glucuronide => glucuronate + trans-lactone-fluvastatin  (endoplasmic reticulum)
   Evidence: PMID 15801541, 11950779, 8104114 Closed in the default model.

472. hydrolysis of lactone to fluvastatin in hepatocytes (MAR12724)
   H2O + trans-lactone-fluvastatin => fluvastatin  (endoplasmic reticulum)
   Evidence: PMID 15801541, 11950779, 8104114 Closed in the default model.

473. TLACFVSitr (MAR12984)
   trans-lactone-fluvastatin [endoplasmic reticulum] => trans-lactone-fluvastatin [cytosol] Closed in the default model.

474. exit of trans-lactone-fluvastatin into hepatic vein for excretion in urine (MAR12858)
   trans-lactone-fluvastatin [cytosol] => trans-lactone-fluvastatin [extracellular]
   Evidence: PMID 8104114, 11368292 Closed in the default model.

475. efflux of fluvastatin into bile for excretion into faeces (MAR12725)
   ATP [cytosol] + H2O [cytosol] + fluvastatin [cytosol] => ADP [cytosol] + H+ [cytosol] + Pi [cytosol] + fluvastatin [extracellular] Closed in the default model.

476. uptake of fluvastatin by enterocytes (MAR12727)
   HCO3- [cytosol] + fluvastatin [extracellular] => HCO3- [extracellular] + fluvastatin [cytosol]
   Genes: SLCO2B1 Closed in the default model.

477. efflux of fluvastatin from enterocytes into portal blood (MAR12726)
   fluvastatin [cytosol] => fluvastatin [extracellular]
   Evidence: PMID 11368292 Closed in the default model.

478. threo isomer formation of fluvastatin (MAR12854)
   fluvastatin => threo-isomer of fluvastain  (cytosol)
   Evidence: PMID 8104114 Closed in the default model.

479. exit of threo-isomer of fluvastain into hepatic vein for excretion in urine (MAR12855)
   threo-isomer of fluvastain [cytosol] => threo-isomer of fluvastain [extracellular]
   Evidence: PMID 8104114, 11368292 Closed in the default model.

480. FVSitx (MAR12948)
   fluvastatin [cytosol] => fluvastatin [peroxisome] Closed in the default model.

481. FVSCOAhc (MAR12994)
   ATP + CoA + fluvastatin => AMP + PPi + fluvastatin-CoA form  (cytosol) Closed in the default model.

482. FVSCOAitx (MAR12949)
   fluvastatin-CoA form [cytosol] => fluvastatin-CoA form [peroxisome] Closed in the default model.

483. beta oxidation (4 cycles) & CYP oxidation of fluvastatin-CoA to des-isoproylpropionic-acid-fluvastatin-CoA in hepatocytes (MAR12808), EC 1.3.3.6, 4.2.1.17, 1.1.1.35, 2.3.1.16, 1.14.13.-
   4 CoA + 2 H2O + 4 NAD+ + NADPH + 2 O2 + fluvastatin-CoA form => 4 acetyl-CoA + 3 H+ + 2 H2O2 + 4 NADH + NADP+ + des-isoproylpropionic-acid-fluvastatin-CoA  (peroxisome)
   Genes: ACAA1 or EHHADH or HSD17B4 or CYP2C9 or ACOX1
   Evidence: PMID 9804052, 8104114 Closed in the default model.

484. PROFVSCOAitx (MAR12973)
   des-isoproylpropionic-acid-fluvastatin-CoA [peroxisome] => des-isoproylpropionic-acid-fluvastatin-CoA [cytosol] Closed in the default model.

485. thioesterase/ hydrolase for release of des-isoproylpropionic-acid-fluvastatin in hepatocytes (MAR12809)
   H2O + 2 SAM + des-isoproylpropionic-acid-fluvastatin-CoA => CoA + 2 H+ + 2 SAH + des-isoproylpropionic-acid-fluvastatin  (cytosol)
   Evidence: PMID 9804052, 8104114 Closed in the default model.

486. exit of des-isoproylpropionic-acid-fluvastatin into hepatic vein (MAR12810)
   des-isoproylpropionic-acid-fluvastatin [cytosol] => des-isoproylpropionic-acid-fluvastatin [extracellular]
   Evidence: PMID 8104114, 11368292 Closed in the default model.

487. FVSitr (MAR13023)
   fluvastatin [cytosol] => fluvastatin [endoplasmic reticulum] Closed in the default model.

488. excretion of gliclazide into bile (MAR12730)
   ATP [cytosol] + H2O [cytosol] + Gliclazide [cytosol] => ADP [cytosol] + H+ [cytosol] + Pi [cytosol] + Gliclazide [extracellular]
   Evidence: PMID 1794262 Closed in the default model.

489. uptake of gliclazide into enterocytes (MAR12731)
   Gliclazide [extracellular] => Gliclazide [cytosol]
   Evidence: PMID 18844675, 1794262 Closed in the default model.

490. GLZitr (MAR12953)
   Gliclazide [cytosol] => Gliclazide [endoplasmic reticulum] Closed in the default model.

491. oxidation of gliclazide to methyl-hydroxy-gliclazide in hepatocytes (MAR12790), EC 1.14.13.-, 1.14.14.1
   H+ + NADPH + O2 + Gliclazide => H2O + NADP+ + Methyl-hydroxy-gliclazide  (endoplasmic reticulum)
   Genes: CYP2C18 or CYP2C9 or CYP2C19
   Evidence: PMID 18204476, 1794262, 17517049, 8825191, 3984386 Closed in the default model.

492. MHGLZitr (MAR13017)
   Methyl-hydroxy-gliclazide [endoplasmic reticulum] => Methyl-hydroxy-gliclazide [cytosol] Closed in the default model.

493. excretion of Methyl-hydroxy-gliclazide into bile (MAR12789)
   ATP [cytosol] + H2O [cytosol] + Methyl-hydroxy-gliclazide [cytosol] => ADP [cytosol] + H+ [cytosol] + Pi [cytosol] + Methyl-hydroxy-gliclazide [extracellular]
   Evidence: PMID 1794262 Closed in the default model.

494. excretion of Methyl-hydroxy-gliclazide into hepatic vein (MAR12791)
   Methyl-hydroxy-gliclazide [cytosol] => Methyl-hydroxy-gliclazide [extracellular]
   Evidence: PMID 8825191 Closed in the default model.

495. oxidation of losartan to active metabolite EXP3174 (M6) in hepatocytes (MAR12756), EC 1.14.13.-
   O2 + Losartan => H+ + H2O + Losartan-E3174/ losartan-M6  (endoplasmic reticulum)
   Genes: CYP2C9 or CYP3A4
   Evidence: PMID 16029066, 7736913, 1352222, 8529329, 7736926, 11408373 Closed in the default model.

496. glucuronidation of losartan-M6 to losartan-M4 in hepatocytes (MAR12765)
   UDP-glucuronate + Losartan-E3174/ losartan-M6 => UDP + Losartan-M4 (glucuronide derivative)  (endoplasmic reticulum)
   Evidence: PMID 16029066, 1352222, 18378273 Closed in the default model.

497. LST4EXPitr (MAR13016)
   Losartan-E3174/ losartan-M6 [endoplasmic reticulum] => Losartan-E3174/ losartan-M6 [cytosol] Closed in the default model.

498. uptake of Losartan-E3174 into hepatocytes (MAR12757)
   chloride [cytosol] + Losartan-E3174/ losartan-M6 [extracellular] => chloride [extracellular] + Losartan-E3174/ losartan-M6 [cytosol]
   Evidence: PMID 12024214 Closed in the default model.

499. uptake of losartan via antiport into enterocytes (MAR12772)
   chloride [cytosol] + Losartan [extracellular] <=> chloride [extracellular] + Losartan [cytosol]
   Evidence: PMID 12024214

500. efflux of Torasemide-M1 into hepatic vein (MAR12859)
   chloride [extracellular] + Torasemide-M1 [cytosol] => chloride [cytosol] + Torasemide-M1 [extracellular]
   Evidence: PMID 9474471 Closed in the default model.

501. uptake of Losartan-N2-glucuronide / Losartan-M7 into hepatocytes (MAR12771)
   chloride [cytosol] + Losartan-N2-glucuronide / Losartan-M7 [extracellular] => chloride [extracellular] + Losartan-N2-glucuronide / Losartan-M7 [cytosol]
   Evidence: PMID 12024214 Closed in the default model.

502. efflux of Torasemide-M3 into hepatic vein (MAR12861)
   chloride [extracellular] + Torasemide-M3 [cytosol] => chloride [cytosol] + Torasemide-M3 [extracellular]
   Evidence: PMID 9474471 Closed in the default model.

503. efflux of Torasemide-M5 into hepatic vein (MAR12863)
   chloride [extracellular] + Torasemide-M5 [cytosol] => chloride [cytosol] + Torasemide-M5 [extracellular]
   Evidence: PMID 9474471 Closed in the default model.

504. efflux of Torasemide into hepatic vein (MAR12866)
   chloride [extracellular] + Torasemide [cytosol] => chloride [cytosol] + Torasemide [extracellular]
   Evidence: PMID 9474471 Closed in the default model.

505. uptake of torasemide into enterocytes via antiport (MAR12865)
   HCO3- [cytosol] + Torasemide [extracellular] => HCO3- [extracellular] + Torasemide [cytosol] Closed in the default model.

506. TMDitr (MAR12986)
   Torasemide [cytosol] => Torasemide [endoplasmic reticulum] Closed in the default model.

507. tolyl methylhydroxylation of torasemide in hepatocytes (MAR12860), EC 1.14.13.-
   H+ + NADPH + O2 + Torasemide => H2O + NADP+ + Torasemide-M1  (endoplasmic reticulum)
   Genes: CYP2C9
   Evidence: PMID 7891318, 9474471, 15592327, 16969365, 19442083 Closed in the default model.

508. oxidation of torasemide-M1 to M5 in hepatocytes (MAR12864), EC 1.14.13.-
   O2 + Torasemide-M1 => H+ + H2O + Torasemide-M5  (endoplasmic reticulum)
   Genes: CYP2C9
   Evidence: PMID 7891318, 9474471, 15592327, 16969365, 19442083 Closed in the default model.

509. TMDM1itr (MAR12987)
   Torasemide-M1 [endoplasmic reticulum] => Torasemide-M1 [cytosol] Closed in the default model.

510. hydroxylation of torasemide to torasemide-M3 in hepatocytes (MAR12862)
   H+ + NADPH + O2 + Torasemide => H2O + NADP+ + Torasemide-M3  (endoplasmic reticulum)
   Evidence: PMID 7891318, 9474471, 15592327, 16969365, 19442083 Closed in the default model.

511. uptake of torasemide into hepatocytes via OAT1 (MAR12867)
   AKG [cytosol] + Na+ [extracellular] + Torasemide [extracellular] => AKG [extracellular] + Na+ [cytosol] + Torasemide [cytosol]
   Genes: SLC22A6
   Evidence: PMID 15039295, 16934049, 15592327, 10919840 Closed in the default model.

512. uptake of torasemide into enterocytes via diffusion (MAR12868)
   Torasemide [extracellular] => Torasemide [cytosol] Closed in the default model.

513. efflux of losartan by P-gp from the enterocytes into lumen (MAR12760), EC 3.6.3.44
   ATP [cytosol] + H2O [cytosol] + Losartan [cytosol] => ADP [cytosol] + H+ [cytosol] + Pi [cytosol] + Losartan [extracellular]
   Genes: ABCB1
   Evidence: PMID 20103563

514. uptake of losartan via diffusion into enterocytes (MAR12773)
   Losartan [extracellular] => Losartan [cytosol]
   Evidence: PMID 10725273, 18824524 Closed in the default model.

515. LSTNitr (MAR12959)
   Losartan [cytosol] => Losartan [endoplasmic reticulum] Closed in the default model.

516. formation of losartan-N1-glucuronide in hepatocytes (MAR12758), EC 2.4.1.17
   UDP-glucuronate + Losartan => UDP + Losartan-N1-glucuronide  (endoplasmic reticulum)
   Genes: UGT1A10
   Evidence: PMID 18378273 Closed in the default model.

517. oxidation of losartan to Losartan-M1 in hepatocytes (MAR12761), EC 1.14.13.-
   H+ + NADPH + O2 + Losartan => H2O + NADP+ + Losartan-M1  (endoplasmic reticulum)
   Genes: CYP2C9 or CYP3A4
   Evidence: PMID 16029066, 1352222, 18378273 Closed in the default model.

518. oxidation of losartan to Losartan-M2 in hepatocytes (MAR12763), EC 1.14.13.-
   H+ + NADPH + O2 + Losartan => H2O + NADP+ + Losartan-M2  (endoplasmic reticulum)
   Genes: CYP2C9 or CYP3A4
   Evidence: PMID 16029066, 1352222, 18378273 Closed in the default model.

519. oxidation of losartan to Losartan-M5 in hepatocytes (MAR12767), EC 1.14.13.-
   H+ + NADPH + O2 + Losartan => H2O + NADP+ + Losartan-M5  (endoplasmic reticulum)
   Genes: CYP2C9 or CYP3A4
   Evidence: PMID 16029066, 1352222, 18378273 Closed in the default model.

520. glucuronidation of losartan to losartan-M7/Losartan-N2-glucuronide in hepatocytes (MAR12770), EC 2.4.1.17
   UDP-glucuronate + Losartan => UDP + Losartan-N2-glucuronide / Losartan-M7  (endoplasmic reticulum)
   Genes: UGT2B7 or UGT2B17 or UGT1A9 or UGT1A1 or UGT1A8 or UGT1A10 or UGT1A3 or UGT1A7 or UGT1A4
   Evidence: PMID 16029066, 1352222, 18378273 Closed in the default model.

521. LSTNM7itr (MAR12964)
   Losartan-N2-glucuronide / Losartan-M7 [endoplasmic reticulum] => Losartan-N2-glucuronide / Losartan-M7 [cytosol] Closed in the default model.

522. reconversion of open acid form to lactone form of lovastatin (MAR12774)
   ATP + lovastatin-hydroxyacid form => AMP + PPi + lovastatin lactone form  (cytosol)
   Evidence: PMID 11560866, 7905377, 11950779 Closed in the default model.

523. conversion of pro-durg lovastatin to active hydroxyacid form in hepatocytes (MAR12775), EC 3.1.1.2
   H2O + lovastatin lactone form => H+ + lovastatin-hydroxyacid form  (cytosol)
   Genes: PON3
   Evidence: PMID 9929499, 15772423, 1929403

524. efflux of lovastatin acid by P-gp from the enterocytes into lumen (MAR12776), EC 3.6.3.44
   ATP [cytosol] + H2O [cytosol] + lovastatin-hydroxyacid form [cytosol] => ADP [cytosol] + H+ [cytosol] + Pi [cytosol] + lovastatin-hydroxyacid form [extracellular]
   Genes: ABCB1
   Evidence: PMID 20103563

525. LVSTACIDitr (MAR12967)
   lovastatin-hydroxyacid form [cytosol] => lovastatin-hydroxyacid form [endoplasmic reticulum] Closed in the default model.

526. hydroxylation of lovastatin-hydroxyacid form to 6-beta-hydroxy-lovastatin-acid form (MAR12777), EC 1.14.13.-, 1.14.14.1
   H+ + NADPH + O2 + lovastatin-hydroxyacid form => H2O + NADP+ + 6'-beta-hydroxy-lovastatin-acid form  (endoplasmic reticulum)
   Genes: CYP3A5 or CYP2C8 or CYP3A4
   Evidence: PMID 15998357 Closed in the default model.

527. 6HLVSTACIDitr (MAR12916)
   6'-beta-hydroxy-lovastatin-acid form [endoplasmic reticulum] => 6'-beta-hydroxy-lovastatin-acid form [cytosol] Closed in the default model.

528. hydroxylation of lovastatin-hydroxyacid form to 6-beta-hydroxy-lovastatin-acid form (MAR12778), EC 1.14.13.-, 1.14.14.1
   H+ + NADPH + O2 + lovastatin-hydroxyacid form => 2 H2O + NADP+ + 6'-exomethylene-lovastatin-acid form  (endoplasmic reticulum)
   Genes: CYP3A5 or CYP2C8 or CYP3A4
   Evidence: PMID 15998357 Closed in the default model.

529. 6MELVACIDitr (MAR12919)
   6'-exomethylene-lovastatin-acid form [endoplasmic reticulum] => 6'-exomethylene-lovastatin-acid form [cytosol] Closed in the default model.

530. efflux of lovastatin lactone by P-gp from the enterocytes into lumen (MAR12782), EC 3.6.3.44
   ATP [cytosol] + H2O [cytosol] + lovastatin lactone form [cytosol] => ADP [cytosol] + H+ [cytosol] + Pi [cytosol] + lovastatin lactone form [extracellular]
   Genes: ABCB1
   Evidence: PMID 20103563

531. uptake of lovastatin by enterocytes (MAR12783)
   lovastatin lactone form [extracellular] <=> lovastatin lactone form [cytosol]
   Evidence: PMID 16714062

532. LVSTitr (MAR12965)
   lovastatin lactone form [cytosol] => lovastatin lactone form [endoplasmic reticulum] Closed in the default model.

533. oxidation of lovastatin to 3-hydroxy-lovastatin in hepatocytes (MAR12779), EC 1.14.13.-, 1.14.14.1
   H+ + NADPH + O2 + lovastatin lactone form => H2O + NADP+ + 3''-hydroxy-lovastatin lactone form  (endoplasmic reticulum)
   Genes: CYP3A5 or CYP2C8 or CYP3A4
   Evidence: PMID 1929403, 15998357, 11029845 Closed in the default model.

534. 3HLVSTitr (MAR12893)
   3''-hydroxy-lovastatin lactone form [endoplasmic reticulum] => 3''-hydroxy-lovastatin lactone form [cytosol] Closed in the default model.

535. oxidation of lovastatin to 6-beta-hydroxy-lovastatin in hepatocytes (MAR12780), EC 1.14.13.-, 1.14.14.1
   H+ + NADPH + O2 + lovastatin lactone form => H2O + NADP+ + 6'-beta-hydroxy-lovastatin lactone form  (endoplasmic reticulum)
   Genes: CYP3A5 or CYP2C8 or CYP3A4
   Evidence: PMID 1929403, 15998357, 11029845 Closed in the default model.

536. 6HLVSTitr (MAR12915)
   6'-beta-hydroxy-lovastatin lactone form [endoplasmic reticulum] => 6'-beta-hydroxy-lovastatin lactone form [cytosol] Closed in the default model.

537. oxidation of lovastatin to 6-exomethylene-lovastatin in hepatocytes (MAR12781), EC 1.14.13.-, 1.14.14.1
   H+ + NADPH + O2 + lovastatin lactone form => 2 H2O + NADP+ + 6'-exomethylene-lovastatin lactone form  (endoplasmic reticulum)
   Genes: CYP3A5 or CYP2C8 or CYP3A4
   Evidence: PMID 1929403, 15998357, 11029845 Closed in the default model.

538. 6MELVSTitr (MAR12920)
   6'-exomethylene-lovastatin lactone form [endoplasmic reticulum] => 6'-exomethylene-lovastatin lactone form [cytosol] Closed in the default model.

539. efflux of midazolam-glucuronide into hepatic vein (MAR12784)
   Midazolam-glucuronide [cytosol] => Midazolam-glucuronide [extracellular]
   Evidence: PMID 18256203, 7199324 Closed in the default model.

540. uptake of midazolam by enterocytes (MAR12785)
   Midazolam [extracellular] <=> Midazolam [cytosol]
   Evidence: PMID 17498391

541. efflux of midazolam by P-gp from the enterocytes into lumen (MAR12786), EC 3.6.3.44
   ATP [cytosol] + H2O [cytosol] + Midazolam [cytosol] => ADP [cytosol] + H+ [cytosol] + Pi [cytosol] + Midazolam [extracellular]
   Genes: ABCB1
   Evidence: PMID 12751631

542. MDZitr (MAR12968)
   Midazolam [cytosol] => Midazolam [endoplasmic reticulum] Closed in the default model.

543. MDZGLChr (MAR12995)
   UDP-glucuronate + Midazolam => UDP + Midazolam-glucuronide  (endoplasmic reticulum) Closed in the default model.

544. MDZGLCitr (MAR12969)
   Midazolam-glucuronide [endoplasmic reticulum] => Midazolam-glucuronide [cytosol] Closed in the default model.

545. efflux of pitavastatin by BCRP from the enterocytes into lumen (MAR12811)
   ATP [cytosol] + H2O [cytosol] + pitavastatin [cytosol] => ADP [cytosol] + H+ [cytosol] + Pi [cytosol] + pitavastatin [extracellular]
   Genes: ABCG2 Closed in the default model.

546. uptake of pitavastatin by enterocytes (MAR12820)
   HCO3- [cytosol] + pitavastatin [extracellular] => HCO3- [extracellular] + pitavastatin [cytosol]
   Genes: SLCO1A2 or SLCO2B1 Closed in the default model.

547. efflux of pitavastatin from enterocytes into portal blood (MAR12819)
   pitavastatin [cytosol] => pitavastatin [extracellular]
   Evidence: PMID 17721009, 17657716, 17086094 Closed in the default model.

548. PTVSTitr (MAR13021)
   pitavastatin [cytosol] => pitavastatin [endoplasmic reticulum] Closed in the default model.

549. glucuronidation of pitavastatin in hepatocytes (MAR12812), EC 2.4.1.17
   2 UDP-glucuronate + pitavastatin => 2 UDP + pitavastatin-glucuronide  (endoplasmic reticulum)
   Genes: UGT1A6 or UGT2B7 or UGT1A1 or UGT1A3 or UGT1A4
   Evidence: PMID 12519692, 15801541, 11950779 Closed in the default model.

550. spontaneous conversion of glucuronide to lactone form of pitavastatin in hepatocytes (MAR12813)
   pitavastatin-glucuronide => 2 glucuronate + pitavastatin-lactone  (endoplasmic reticulum)
   Evidence: PMID 12519692, 15801541, 11950779 Closed in the default model.

551. hydrolysis of latone to free acid form of pitavastatin in hepatocytes (MAR12818), EC 3.1.1.2
   2 H2O + pitavastatin-lactone => 2 H+ + pitavastatin  (endoplasmic reticulum)
   Genes: PON3
   Evidence: PMID 12519692, 15801541, 11950779 Closed in the default model.

552. oxidation of pitavastatin to pitavastatin-M13 in hepatocytes (MAR12815), EC 1.14.13.-, 1.14.14.1
   H+ + NADPH + 2 O2 + pitavastatin => H2O2 + NADP+ + pitavastatin-M13  (endoplasmic reticulum)
   Genes: CYP2C9 or CYP2C8
   Evidence: PMID 12519692, 10077432 Closed in the default model.

553. PTVSTM13itr (MAR12975)
   pitavastatin-M13 [endoplasmic reticulum] => pitavastatin-M13 [cytosol] Closed in the default model.

554. PTVSTM13te (MAR12976)
   pitavastatin-M13 [cytosol] => pitavastatin-M13 [extracellular] Closed in the default model.

555. oxidation of pitavastatin to pitavastatin-M3 in hepatocytes (MAR12817), EC 1.14.13.-
   O2 + pitavastatin => 2 H2O + pitavastatin-M3  (endoplasmic reticulum)
   Genes: CYP3A4
   Evidence: PMID 12519692, 10077432 Closed in the default model.

556. PTVSTLACitr (MAR12974)
   pitavastatin-lactone [endoplasmic reticulum] => pitavastatin-lactone [cytosol] Closed in the default model.

557. exit of pravastatin-lactone into hepatic vein (MAR12814)
   pitavastatin-lactone [cytosol] => pitavastatin-lactone [extracellular]
   Evidence: PMID 12519692, 22356292 Closed in the default model.

558. efflux of simvastatin dihydroxy acid form into bile (MAR12838)
   ATP [cytosol] + H2O [cytosol] + simvastatin dihydroxy acid form [cytosol] => ADP [cytosol] + H+ [cytosol] + Pi [cytosol] + simvastatin dihydroxy acid form [extracellular]
   Genes: ABCB1

559. efflux of simvastatin dihydroxy acid form into hepatic vein (MAR12840)
   simvastatin dihydroxy acid form [cytosol] <=> simvastatin dihydroxy acid form [extracellular]
   Evidence: PMID 1971563

560. beta-glucuronidation of simvastatin-acyl-glucuronide to simvastatin dihydroxy acid form (MAR12839), EC 3.2.1.31
   H2O + simvastatin-acyl-glucuronide => glucuronate + H+ + simvastatin dihydroxy acid form  (endoplasmic reticulum)
   Genes: GUSB
   Evidence: PMID 11950779

561. glucuronidation of the open acid form of simvastatin (MAR12843), EC 2.4.1.17
   UDP-glucuronate + simvastatin dihydroxy acid form => UDP + simvastatin-acyl-glucuronide  (endoplasmic reticulum)
   Genes: UGT1A1 or UGT1A3
   Evidence: PMID 11950779

562. spontaneous conversion of glucuronide to lactone form of simvastatin (MAR12842)
   simvastatin-acyl-glucuronide => glucuronate + simvastatin lactone form  (endoplasmic reticulum)
   Evidence: PMID 11950779 Closed in the default model.

563. efflux of simvastatin by P-gp from the enterocytes into lumen (MAR12841), EC 3.6.3.44
   ATP [cytosol] + H2O [cytosol] + simvastatin lactone form [cytosol] => ADP [cytosol] + H+ [cytosol] + Pi [cytosol] + simvastatin lactone form [extracellular]
   Genes: ABCB1
   Evidence: PMID 15616150

564. uptake of simvastatin by enterocytes (MAR12846)
   simvastatin lactone form [extracellular] <=> simvastatin lactone form [cytosol]
   Evidence: PMID 16714062

565. conversion of simvastatin pro-drug to active form (MAR12844), EC 3.1.1.2
   H2O + simvastatin lactone form => H+ + simvastatin dihydroxy acid form  (cytosol)
   Genes: PON3
   Evidence: PMID 1976071, 9321523, 1971563, 11950779 Closed in the default model.

566. conversion of open acid form to lactone form of simvastatin (MAR12845)
   ATP + simvastatin dihydroxy acid form => AMP + PPi + simvastatin lactone form  (cytosol)
   Evidence: PMID 11950779 Closed in the default model.

567. SMVitr (MAR13012)
   simvastatin lactone form [cytosol] => simvastatin lactone form [endoplasmic reticulum] Closed in the default model.

568. SMVACIDitr (MAR13020)
   simvastatin dihydroxy acid form [cytosol] => simvastatin dihydroxy acid form [endoplasmic reticulum] Closed in the default model.

569. uptake of simvastatin by hepatocytes (MAR12847)
   HCO3- [cytosol] + simvastatin lactone form [extracellular] => HCO3- [extracellular] + simvastatin lactone form [cytosol]
   Genes: SLCO1B1
   Evidence: PMID 21245207, 19785645, 21942630 Closed in the default model.

570. uptake of tacrolimus by enterocytes (MAR12851)
   Tacrolimus [extracellular] <=> Tacrolimus [cytosol]
   Evidence: PMID 12676880

571. efflux of tacrolimus into intestinal lumen by P-gp (MAR12852)
   ATP [cytosol] + H2O [cytosol] + Tacrolimus [cytosol] => ADP [cytosol] + H+ [cytosol] + Pi [cytosol] + Tacrolimus [extracellular]
   Genes: ABCB1

572. TACRitr (MAR12982)
   Tacrolimus [cytosol] => Tacrolimus [endoplasmic reticulum] Closed in the default model.